A KEGG organism pathway
Organism: Shewanella sp. MTB7 (Prokaryotes > Bacteria > other Gammaproteobacteria > Shewanella)
Projected from a reference pathway through KEGG orthologs, so not all of it need apply to this organism.
Only part of this genome's gene assignments is listed here.

Reaction sequence 1 (genes listed for only part of it)
Step 1: L-Leucine <=> 4-Methyl-2-oxopentanoate. L-Leucine + 2-Oxoglutarate <=> 4-Methyl-2-oxopentanoate + L-Glutamate (R01090, EC 2.6.1.42). Catalysed by branched-chain amino acid aminotransferase: HWQ47_02785.
Step 2: 4-Methyl-2-oxopentanoate + Enzyme N6-(lipoyl)lysine => [Dihydrolipoyllysine-residue (2-methylpropanoyl)transferase] S-(3-methylbutanoyl)dihydrolipoyllysine. 4-Methyl-2-oxopentanoate + Thiamin diphosphate <=> 3-Methyl-1-hydroxybutyl-ThPP + CO2 (R07601, EC 1.2.4.4). Catalysed by 2-oxoisovalerate dehydrogenase E1 component subunit beta: HWQ47_12870; 2-oxoisovalerate dehydrogenase E1 component: HWQ47_06555. Then: 3-Methyl-1-hydroxybutyl-ThPP + Enzyme N6-(lipoyl)lysine <=> [Dihydrolipoyllysine-residue (2-methylpropanoyl)transferase] S-(3-methylbutanoyl)dihydrolipoyllysine + Thiamin diphosphate (R07602, EC 1.2.4.4). Catalysed by 2-oxoisovalerate dehydrogenase E1 component subunit beta: HWQ47_12870; 2-oxoisovalerate dehydrogenase E1 component: HWQ47_06555.
Step 3: [Dihydrolipoyllysine-residue (2-methylpropanoyl)transferase] S-(3-methylbutanoyl)dihydrolipoyllysine => 3-Methylbutanoyl-CoA + Enzyme N6-(dihydrolipoyl)lysine. Reaction R04097.
Step 4: Enzyme N6-(dihydrolipoyl)lysine => Enzyme N6-(lipoyl)lysine. Enzyme N6-(dihydrolipoyl)lysine + NAD+ <=> Enzyme N6-(lipoyl)lysine + NADH + H+ (R07618, EC 1.8.1.4). Catalysed by dihydrolipoyl dehydrogenase: lpdA (HWQ47_25075).
Step 5: From the product of step 3: 3-Methylbutanoyl-CoA => 3-Methylcrotonyl-CoA. Reaction R04095.
Step 6: 3-Methylcrotonyl-CoA => 3-Methylglutaconyl-CoA. Reaction R04138.
Step 7: 3-Methylglutaconyl-CoA <=> (S)-3-Hydroxy-3-methylglutaryl-CoA. Reaction R02085.
Step 8: (S)-3-Hydroxy-3-methylglutaryl-CoA => Acetoacetate. (S)-3-Hydroxy-3-methylglutaryl-CoA <=> Acetyl-CoA + Acetoacetate (R01360, EC 4.1.3.4). Catalysed by hydroxymethylglutaryl-CoA lyase: HWQ47_18030.

Further reactions
  L-Leucine <=> 4-Methyl-2-oxopentanoate. L-Leucine + H2O + NAD+ <=> 4-Methyl-2-oxopentanoate + Ammonia + NADH + H+ (R01088, EC 1.4.1.9). Catalysed by leucine dehydrogenase: HWQ47_15080.
  3-Methyl-2-oxobutanoic acid + Thiamin diphosphate => 2-Methyl-1-hydroxypropyl-ThPP. 3-Methyl-2-oxobutanoic acid + Thiamin diphosphate <=> 2-Methyl-1-hydroxypropyl-ThPP + CO2 (R07599, EC 1.2.4.4). Catalysed by 2-oxoisovalerate dehydrogenase E1 component subunit beta: HWQ47_12870; 2-oxoisovalerate dehydrogenase E1 component: HWQ47_06555.
  2-Methyl-1-hydroxypropyl-ThPP + Enzyme N6-(lipoyl)lysine <=> [Dihydrolipoyllysine-residue (2-methylpropanoyl)transferase] S-(2-methylpropanoyl)dihydrolipoyllysine + Thiamin diphosphate (R07600, EC 1.2.4.4). Catalysed by 2-oxoisovalerate dehydrogenase E1 component subunit beta: HWQ47_12870; 2-oxoisovalerate dehydrogenase E1 component: HWQ47_06555.
  (S)-3-Methyl-2-oxopentanoic acid + Thiamin diphosphate => 2-Methyl-1-hydroxybutyl-ThPP. (S)-3-Methyl-2-oxopentanoic acid + Thiamin diphosphate <=> 2-Methyl-1-hydroxybutyl-ThPP + CO2 (R07603, EC 1.2.4.4). Catalysed by 2-oxoisovalerate dehydrogenase E1 component subunit beta: HWQ47_12870; 2-oxoisovalerate dehydrogenase E1 component: HWQ47_06555.
  Enzyme N6-(lipoyl)lysine + 2-Methyl-1-hydroxybutyl-ThPP => [Dihydrolipoyllysine-residue (2-methylpropanoyl)transferase] S-(2-methylbutanoyl)dihydrolipoyllysine + Thiamin diphosphate. 2-Methyl-1-hydroxybutyl-ThPP + Enzyme N6-(lipoyl)lysine <=> [Dihydrolipoyllysine-residue (2-methylpropanoyl)transferase] S-(2-methylbutanoyl)dihydrolipoyllysine + Thiamin diphosphate (R07604, EC 1.2.4.4). Catalysed by 2-oxoisovalerate dehydrogenase E1 component subunit beta: HWQ47_12870; 2-oxoisovalerate dehydrogenase E1 component: HWQ47_06555.
  2-Methylbut-2-enoyl-CoA => (2S,3S)-3-Hydroxy-2-methylbutanoyl-CoA. (2S,3S)-3-Hydroxy-2-methylbutanoyl-CoA <=> 2-Methylbut-2-enoyl-CoA + H2O (R04204, EC 4.2.1.17). Catalysed by 3-hydroxyacyl-CoA dehydrogenase / enoyl-CoA hydratase / 3-hydroxybutyryl-CoA epimerase: fadJ (HWQ47_10075); 3-hydroxyacyl-CoA dehydrogenase / enoyl-CoA hydratase / 3-hydroxybutyryl-CoA epimerase / enoyl-CoA isomerase: fadB (HWQ47_00160).
  (2S,3S)-3-Hydroxy-2-methylbutanoyl-CoA <=> 2-Methylacetoacetyl-CoA. (2S,3S)-3-Hydroxy-2-methylbutanoyl-CoA + NAD+ <=> 2-Methylacetoacetyl-CoA + NADH + H+ (R04203, EC 1.1.1.35). Catalysed by 3-hydroxyacyl-CoA dehydrogenase / enoyl-CoA hydratase / 3-hydroxybutyryl-CoA epimerase: fadJ; 3-hydroxyacyl-CoA dehydrogenase / enoyl-CoA hydratase / 3-hydroxybutyryl-CoA epimerase / enoyl-CoA isomerase: fadB.
  2-Methylacetoacetyl-CoA => Propanoyl-CoA + Acetyl-CoA. Propanoyl-CoA + Acetyl-CoA <=> CoA + 2-Methylacetoacetyl-CoA (R00927, EC 2.3.1.16). Catalysed by acetyl-CoA acyltransferase: fadA (HWQ47_00155), fadI (HWQ47_10070).
  Acetyl-CoA <=> Acetoacetyl-CoA. 2 Acetyl-CoA <=> CoA + Acetoacetyl-CoA (R00238, EC 2.3.1.16, 2.3.1.9). Catalysed by acetyl-CoA C-acetyltransferase: HWQ47_17230; acetyl-CoA acyltransferase: fadA, fadI.
  2-Methylprop-2-enoyl-CoA => (S)-3-Hydroxyisobutyryl-CoA. 2-Methylprop-2-enoyl-CoA + H2O <=> (S)-3-Hydroxyisobutyryl-CoA (R04224, EC 4.2.1.17). Catalysed by 3-hydroxyacyl-CoA dehydrogenase / enoyl-CoA hydratase / 3-hydroxybutyryl-CoA epimerase: fadJ; 3-hydroxyacyl-CoA dehydrogenase / enoyl-CoA hydratase / 3-hydroxybutyryl-CoA epimerase / enoyl-CoA isomerase: fadB.
  (S)-3-Hydroxyisobutyrate <=> (S)-Methylmalonate semialdehyde. (S)-3-Hydroxyisobutyrate + NAD+ <=> (S)-Methylmalonate semialdehyde + NADH + H+ (R05066, EC 1.1.1.31). Catalysed by 3-hydroxyisobutyrate dehydrogenase: mmsB (HWQ47_17875).
  3-Methylcrotonyl-CoA <=> 3-Hydroxyisovaleryl-CoA. 3-Hydroxyisovaleryl-CoA <=> 3-Methylcrotonyl-CoA + H2O (R04137, EC 4.2.1.17). Catalysed by 3-hydroxyacyl-CoA dehydrogenase / enoyl-CoA hydratase / 3-hydroxybutyryl-CoA epimerase: fadJ; 3-hydroxyacyl-CoA dehydrogenase / enoyl-CoA hydratase / 3-hydroxybutyryl-CoA epimerase / enoyl-CoA isomerase: fadB.
  L-Valine <=> 3-Methyl-2-oxobutanoic acid. L-Valine + 2-Oxoglutarate <=> 3-Methyl-2-oxobutanoic acid + L-Glutamate (R01214, EC 2.6.1.42). Catalysed by branched-chain amino acid aminotransferase: HWQ47_02785.
  L-Valine <=> 3-Methyl-2-oxobutanoic acid. L-Valine + H2O + NAD+ <=> 3-Methyl-2-oxobutanoic acid + Ammonia + NADH + H+ (R01434, EC 1.4.1.9). Catalysed by leucine dehydrogenase: HWQ47_15080.
  2-Methyl-3-oxopropanoate => Propanoyl-CoA. 2-Methyl-3-oxopropanoate + CoA + NAD+ <=> Propanoyl-CoA + CO2 + NADH + H+ (R00922, EC 1.2.1.27). Catalysed by malonate-semialdehyde dehydrogenase (acetylating) / methylmalonate-semialdehyde dehydrogenase: HWQ47_06865.
  L-Isoleucine <=> (S)-3-Methyl-2-oxopentanoic acid. L-Isoleucine + 2-Oxoglutarate <=> (S)-3-Methyl-2-oxopentanoic acid + L-Glutamate (R02199, EC 2.6.1.42). Catalysed by branched-chain amino acid aminotransferase: HWQ47_02785.
  L-3-Aminoisobutanoate <=> (S)-Methylmalonate semialdehyde. L-3-Aminoisobutanoate + 2-Oxoglutarate <=> (S)-Methylmalonate semialdehyde + L-Glutamate (R04188, EC 2.6.1.22). Catalysed by 4-aminobutyrate aminotransferase / (S)-3-amino-2-methylpropionate transaminase / 5-aminovalerate transaminase: gabT (HWQ47_22465).

Name of this pathway: Valine, leucine and isoleucine degradation - Shewanella sp. MTB7
KEGG pathway shem00280
Class: Metabolism > Amino acid metabolism

Modules complete in this genome
  Leucine degradation, leucine => acetoacetate + acetyl-CoA (M00036)
